KBase model GCF_000626635.1, a genome-scale metabolic model of Draconibacterium orientale: subsystems with one or two reactions
The model file names no subsystems; reactions are grouped by the subsystem or pathway that their identifiers have in BiGG, VMH, KEGG or MetaCyc, so a group may be only a fragment of its pathway.

Biosynthesis of siderophore group nonribosomal peptides
1. Isochorismate pyruvate-hydrolase, EC 3.3.2.1
   H2O + Isochorismate -> Pyruvate + 2,3-Dihydroxy-2,3-dihydrobenzoate  (cytosol)
   Genes: FH5T_RS10355

Cysteine Metabolism
1. Sulfate adenyltransferase
   H2O + ATP + GTP + Sulfate <-> Phosphate + PPi + GDP + H+ + APS  (cytosol)
   Genes: FH5T_RS02520 and FH5T_RS02515
2. O3-acetyl-L-serine:thiosulfate 2-amino-2-carboxyethyltransferase (reducing, L-cysteine-forming), EC 2.5.1.47, 2.5.1.49
   H2S2O3 + O-Acetyl-L-serine + trdrd -> Acetate + H+ + Sulfite + L-Cysteine + trdox  (cytosol)
   Genes: FH5T_RS04975

Methane metabolism
1. ATP:D-fructose-6-phosphate 1-phosphotransferase, EC 2.7.1.11
   ATP + D-fructose-6-phosphate <-> ADP + H+ + D-fructose-1,6-bisphosphate  (cytosol)
   Genes: FH5T_RS11795
2. D-fructose-1,6-bisphosphate D-glyceraldehyde-3-phosphate-lyase (glycerone-phosphate-forming), EC 4.1.2.13
   D-fructose-1,6-bisphosphate <-> Glycerone-phosphate + Glyceraldehyde3-phosphate  (cytosol)
   Genes: FH5T_RS07095 and FH5T_RS07090

superpathway of (Kdo)2-lipid A biosynthesis
1. D-arabinose-5-phosphate aldose-ketose-isomerase, EC 5.3.1.13
   D-Arabinose5-phosphate <-> D-Ribulose5-phosphate  (cytosol)
   Genes: FH5T_RS10360

(aminomethyl)phosphonate degradation
1. diphosphate phosphohydrolase, EC 3.6.1.1
   H2O + PPi -> 2 Phosphate + H+  (cytosol)
   Genes: FH5T_RS04600

Taurine and hypotaurine metabolism
1. ATP:acetate phosphotransferase, EC 2.7.2.1, 2.7.2.15
   ATP + Acetate <-> ADP + Acetylphosphate  (cytosol)
   Genes: FH5T_RS11950
2. acetyl-CoA:phosphate acetyltransferase, EC 2.3.1.8
   Phosphate + Acetyl-CoA <-> CoA + Acetylphosphate  (cytosol)
   Genes: FH5T_RS11945

Transport, Vacuolar
1. H2Ot5
   H2O [cytosol] -> H2O [extracellular space]
2. GLUt2
   L-Glutamate [extracellular space] + H+ [extracellular space] <-> L-Glutamate [cytosol] + H+ [cytosol]
   Genes: FH5T_RS14185

Purine and Pyrimidine Biosynthesis
1. dihydroorotic acid (menaquinone-8), EC 1.3.3.1
   S-Dihydroorotate + Menaquinone 8 -> Orotate + Menaquinol 8  (cytosol)
   Genes: (FH5T_RS17900 and FH5T_RS17905) or FH5T_RS14550

Fatty Acid Degradation
1. Acetyl-CoA:acetyl-CoA C-acetyltransferase, EC 2.3.1.9
   2 Acetyl-CoA <-> CoA + Acetoacetyl-CoA  (cytosol)
   Genes: FH5T_RS01585 or FH5T_RS01585
2. Fatty acid oxidation (double bond on odd num. carbon), peroxisomal
   8 NADH + 9 Acetyl-CoA + 7 H2O2 + 9 H+ -> 8 H2O + 8 NAD + 7 O2 + 8 CoA + Octadecenoyl-CoA  (cytosol)

Cyanoamino acid metabolism
1. (5-Glutamyl)-peptide:amino-acid 5-glutamyltransferase, EC 2.3.2.2
   L-Glutamate + L-3-Cyanoalanine <-> H2O + gamma-Glutamyl-beta-cyanoalanine  (cytosol)
   Genes: FH5T_RS17790

glycerol degradation I
1. glycerol transport in/out via diffusion reversible
   Glycerol [cytosol] <-> Glycerol [extracellular space]
   Genes: FH5T_RS12795

catechol degradation to beta-ketoadipate
1. 2,5-Dihydro-5-oxofuran-2-acetate lyase (decyclizing), EC 5.5.1.1
   Muconolactone <-> H+ + cis,cis-Muconate  (cytosol)
   Genes: FH5T_RS16285

Carbon fixation in photosynthetic organisms
1. Sedoheptulose 1,7-bisphosphate D-glyceraldehyde-3-phosphate-lyase, EC 4.1.2.-, 4.1.2.13
   Sedoheptulose 1,7-bisphosphate <-> Glycerone-phosphate + D-Erythrose4-phosphate  (cytosol)
   Genes: FH5T_RS07095 and FH5T_RS07090
2. D-Fructose 6-phosphate:D-glyceraldehyde-3-phosphate glycolaldehyde transferase, EC 2.2.1.1
   D-fructose-6-phosphate + Glyceraldehyde3-phosphate <-> D-Xylulose5-phosphate + D-Erythrose4-phosphate  (cytosol)
   Genes: FH5T_RS11960

Aminobenzoate degradation
1. Acylamide aminohydrolase, EC 3.5.1.4
   H2O + Benzamide -> NH3 + Benzoate  (cytosol)
   Genes: FH5T_RS17850
2. 4-Nitrophenyl phosphate phosphohydrolase, EC 3.1.3.1, 3.1.3.2, 3.1.3.41
   H2O + 4-Nitrophenyl phosphate -> Phosphate + PNP  (cytosol)
   Genes: FH5T_RS11210

Transport, periplasmatic
1. Uridine permease
   H+ [extracellular space] + Uridine [extracellular space] <-> H+ [cytosol] + Uridine [cytosol]
   Genes: FH5T_RS10505

Lipoic acid metabolism
1. ATP:lipoate adenylyltransferase, EC 2.7.7.63
   ATP + Lipoate <-> PPi + Lipoyl-AMP  (cytosol)
   Genes: FH5T_RS09770

superoxide radicals degradation
1. Superoxide:superoxide oxidoreductase, EC 1.15.1.1
   2 H+ + 2 O2- -> O2 + H2O2  (cytosol)
   Genes: (FH5T_RS13635 and FH5T_RS13835) or FH5T_RS13840

superpathway of chorismate metabolism
1. GTP 7,8-8,9-dihydrolase, EC 3.5.4.16
   H2O + GTP -> Formate + H+ + 7,8-Dihydroneopterin 3'-triphosphate  (cytosol)
   Genes: FH5T_RS15390 and FH5T_RS01360
2. 1,4-dihydroxy-2-naphthoate octaprenyltransferase, EC 2.5.1.74
   1-4-Dihydroxy-2-naphthoate + Farnesylfarnesylgeraniol -> CO2 + PPi + 2-Demethylmenaquinol 8  (cytosol)

choline-O-sulfate degradation
1. Choline sulfate sulfohydrolase, EC 3.1.6.6
   H2O + Choline sulfate -> Sulfate + H+ + Choline  (cytosol)
   Genes: FH5T_RS17195

Citric Acid Cycle
1. fumarate reductase, EC 1.3.99.1
   Fumarate + Menaquinol 8 <-> Succinate + Menaquinone 8  (cytosol)
   Genes: FH5T_RS08185 or (FH5T_RS08185 and FH5T_RS08195)
2. fumarate reductase, EC 1.3.99.1
   Fumarate + 2-Demethylmenaquinol 8 <-> Succinate + 2-Demethylmenaquinone 8  (cytosol)
   Genes: FH5T_RS08185 or (FH5T_RS08185 and FH5T_RS08195)

Oxidoreduction of electron transfer metabolites
1. NADH dehydrogenase (ubiquinone-8 & 3.5 protons), EC 1.6.5.3
   NADH [cytosol] + 4.5 H+ [cytosol] + Ubiquinone-8 [cytosol] <-> NAD [cytosol] + 3.5 H+ [extracellular space] + Ubiquinol-8 [cytosol]
   Genes: FH5T_RS02785

rubber biosynthesis
1. Farnesyl diphosphate:Isopentenyl diphosphate farnesyl cistransferase, EC 2.5.1.-
   Isopentenyldiphosphate + Farnesyldiphosphate -> PPi + H+ + trans,trans,cis-Geranylgeranyl diphosphate  (cytosol)
   Genes: FH5T_RS20715

Lipid A-core biosynthesis (E. coli K-12)
1. heptosyltransferase I (LPS core synthesis), EC 2.4.-.-
   3 H+ + kdo2-lipid a + ADP-L-glycero-D-manno-heptose -> ADP + heptosyl-kdo2-lipidA  (cytosol)
2. heptosyltransferase II (LPS core synthesis), EC 2.-.-.-
   ADP-L-glycero-D-manno-heptose + heptosyl-kdo2-lipidA <-> ADP + heptosyl-heptosyl-kdo2-lipidA  (cytosol)
   Genes: FH5T_RS06590

heterolactic fermentation
1. rxn11040, EC 1.1.1.343, 1.1.1.44
   NAD + 6-Phospho-D-gluconate <-> NADH + CO2 + D-Ribulose5-phosphate  (cytosol)
   Genes: FH5T_RS17265

ATP biosynthesis
1. F(1)-ATPase, EC 3.6.3.14, 7.1.2.2
   ADP [cytosol] + Phosphate [cytosol] + 4 H+ [extracellular space] <-> H2O [cytosol] + ATP [cytosol] + 3 H+ [cytosol]
   Genes: FH5T_RS06600 and FH5T_RS06595 and FH5T_RS08460 and FH5T_RS08465

adenosylcobalamin biosynthesis II (aerobic)
1. S-adenosyl-L-methionine:uroporphyrinogen-III C-methyltransferase, EC 2.1.1.107
   S-Adenosyl-L-methionine + UroporphyrinogenIII <-> S-Adenosyl-homocysteine + H+ + Precorrin 1  (cytosol)
   Genes: FH5T_RS12060
2. S-adenosyl-L-methionine:precorrin-1 C-methyltransferase, EC 2.1.1.107
   S-Adenosyl-L-methionine + Precorrin 1 <-> S-Adenosyl-homocysteine + Precorrin 2  (cytosol)
   Genes: FH5T_RS12060

Nitrogen metabolism
1. ammonia:ferricytochrome-c oxidoreductase, EC 1.7.2.2
   2 H2O + NH3 + 6 Cytochrome c3+ <-> 8 H+ + Nitrite + 6 Cytochrome c2+  (cytosol)
   Genes: FH5T_RS17050
2. carbonate hydro-lyase (carbon-dioxide-forming), EC 4.2.1.1
   H2O + CO2 -> H+ + H2CO3  (cytosol)

Tyrosine metabolism
1. L-tyrosine carboxy-lyase (tyramine-forming), EC 4.1.1.25, 4.1.1.28
   H+ + L-Tyrosine -> CO2 + Tyramine  (cytosol)
   Genes: FH5T_RS13965

acetoin degradation
1. acetyl-CoA:acetoin O-acetyltransferase, EC 2.3.1.190
   NAD + CoA + ACTN <-> NADH + Acetyl-CoA + H+ + Acetaldehyde  (cytosol)
   Genes: FH5T_RS00960 and FH5T_RS17915

enterobacterial common antigen biosynthesis
1. UDP-N-acetyl-D-glucosamine:undecaprenyl-phosphate N-acetyl-D-glucosamine phosphotransferase, EC 2.7.8.33
   UDP-N-acetylglucosamine + Undecaprenylphosphate <-> UMP + Undecaprenyl diphospho N-acetyl-glucosamine  (cytosol)
   Genes: FH5T_RS20515 and FH5T_RS17585

aerobic respiration I (cytochrome c)
1. fumarate reductase complex (i.e. FRD, involved in anaerobic respiration, repressed in aerobic respiration), EC 1.3.5.1, 1.3.99.1
   Succinate + Ubiquinone-8 <-> Fumarate + Ubiquinol-8  (cytosol)
   Genes: FH5T_RS08185 or (FH5T_RS08185 and FH5T_RS08195)

Selenocompound metabolism
1. ATP:selenide, water phosphotransferase, EC 2.7.9.3
   H2O + ATP + Selenide <-> Phosphate + AMP + 2 H+ + Selenophosphate  (cytosol)
   Genes: FH5T_RS00225

long-chain fatty acid activation
1. acyl-coenzyme A ligase, EC 6.2.1.3
   ATP + CoA + ocdca -> PPi + AMP + H+ + strcoa  (cytosol)
   Genes: FH5T_RS05345 and FH5T_RS09945 and FH5T_RS02575 and FH5T_RS16420 and FH5T_RS08970 and FH5T_RS06470
2. acyl-coenzyme A ligase, EC 6.2.1.3
   ATP + CoA + Myristic acid -> PPi + AMP + H+ + Myristoyl-CoA  (cytosol)
   Genes: FH5T_RS05345 and FH5T_RS09945 and FH5T_RS02575 and FH5T_RS16420 and FH5T_RS08970 and FH5T_RS06470

Central Metabolism
1. 2-oxoglutarate synthase (rev), EC 1.2.7.3
   CO2 + H+ + Succinyl-CoA + Reducedferredoxin <-> CoA + 2-Oxoglutarate + Oxidizedferredoxin  (cytosol)
   Genes: (FH5T_RS15590 and FH5T_RS20670) or FH5T_RS15600 or (FH5T_RS20665 and FH5T_RS15595) or FH5T_RS15585

Carbon fixation pathways in prokaryotes
1. Succinate:(acceptor) oxidoreductase, EC 1.3.99.1
   Fumarate + FADH2 -> FAD + Succinate + H+  (cytosol)
   Genes: FH5T_RS08185 and FH5T_RS08195

superpathway of cytosolic glycolysis (plants), pyruvate dehydrogenase and TCA cycle
1. 2-Oxoglutarate dehydrogenase complex, EC 1.2.1.M9, 1.2.4.2, 1.8.1.4
   NAD + CoA + 2-Oxoglutarate <-> NADH + CO2 + Succinyl-CoA  (cytosol)
   Genes: FH5T_RS00055

Channel-type facilitator
1. potassium transport out via proton antiport, EC 2.A.37.-.-
   H+ [extracellular space] + K+ [cytosol] <-> H+ [cytosol] + K+ [extracellular space]
   Genes: (FH5T_RS10625 and FH5T_RS11500) or FH5T_RS11505

Styrene degradation
1. AMID5, EC 3.5.1.4
   H2O + Acrylamide -> NH3 + Acrylate  (cytosol)
   Genes: FH5T_RS17850

trehalose biosynthesis I
1. UDPglucose:D-glucose-6-phosphate 1-alpha-D-glucosyltransferase, EC 2.4.1.15
   UDP-glucose + D-glucose-6-phosphate <-> UDP + Trehalose 6-phosphate  (cytosol)
   Genes: FH5T_RS13280

Nucleotide Metabolism
1. adenylate kinase (Inorganic triphosphate)
   AMP + Triphosphate <-> ADP + PPi  (cytosol)
   Genes: FH5T_RS10280

superpathway of histidine, purine, and pyrimidine biosynthesis
1. (S)-dihydroorotate:quinone oxidoreductase, EC 1.3.3.1, 1.3.5.2
   S-Dihydroorotate + Ubiquinone-8 -> Orotate + Ubiquinol-8  (cytosol)
   Genes: (FH5T_RS17900 and FH5T_RS17905) or FH5T_RS14550

Transport, Outer Membrane Porin
1. Potassium uptake, EC 1.A.1.-.-
   K+ [extracellular space] <-> K+ [cytosol]
   Genes: FH5T_RS19855 and FH5T_RS03220 and FH5T_RS08685 and FH5T_RS08690

sedoheptulose bisphosphate bypass
1. ATP:Sedoheptulose 7-phosphate 1-phosphotransferase, EC 2.7.1.11
   ATP + Sedoheptulose7-phosphate <-> ADP + H+ + Sedoheptulose 1,7-bisphosphate  (cytosol)
   Genes: FH5T_RS11795

superpathway of purine nucleotides de novo biosynthesis II
1. glycinamide ribonucleotide transformylase, EC 2.1.2.-
   ATP + Formate + GAR -> ADP + Phosphate + H+ + N-Formyl-GAR  (cytosol)
   Genes: FH5T_RS13735

pentose phosphate pathway (oxidative branch) I
1. D-glucose-6-phosphate:NADP+ 1-oxidoreductase, EC 1.1.1.363, 1.1.1.49
   NADP + D-glucose-6-phosphate <-> NADPH + H+ + 6-phospho-D-glucono-1-5-lactone  (cytosol)
   Genes: FH5T_RS13315

Fatty acid activation
1. fatty-acid--CoA ligase (octadecenoate)
   ATP + CoA + octadecenoate -> PPi + AMP + Octadecenoyl-CoA  (cytosol)
   Genes: FH5T_RS05345 and FH5T_RS09945 and FH5T_RS02575 and FH5T_RS16420 and FH5T_RS08970 and FH5T_RS06470

trehalose degradation III
1. trehalose 6-phosphate:phosphate b-D-glucosyltransferase, EC 2.4.1.216
   D-glucose-6-phosphate + beta-D-Glucose 1-phosphate -> Phosphate + Trehalose 6-phosphate  (cytosol)

Toluene degradation
1. 4-Hydroxybenzaldehyde:NADP+ oxidoreductase, EC 1.2.1.7
   H2O + NADP + p-Hydroxybenzaldehyde -> NADPH + 2 H+ + 4-Hydroxybenzoate  (cytosol)

L-lysine biosynthesis I
1. L-Aspartate-4-semialdehyde hydro-lyase (adding pyruvate and cyclizing), EC 4.2.1.52
   Pyruvate + L-Aspartate4-semialdehyde -> 2 H2O + H+ + Dihydrodipicolinate  (cytosol)

Teichoic acid biosynthesis
1. trans-hexaprenyltranstransferase, EC 2.5.1.-, 2.5.1.30
   Isopentenyldiphosphate + all-trans-Hexaprenyl diphosphate -> PPi + H+ + all-trans-Heptaprenyl diphosphate  (cytosol)

Valine, leucine, and isoleucine metabolism
1. 3-isopropylmalate dehydrogenase
   NAD + 2-Isopropylmalate -> NADH + CO2 + 4MOP  (cytosol)

superpathway of phospholipid biosynthesis I (bacteria)
1. acyl-CoA:sn-glycerol-3-phosphate 1-O-acyltransferase, EC 2.3.1.15
   Glycerol-3-phosphate + strcoa -> CoA + 1-octadecanoyl-sn-glycerol 3-phosphate  (cytosol)